A KEGG organism pathway
Organism: Polaribacter sp. BM10 (Prokaryotes > Bacteria > Bacteroidota > Polaribacter)
Derived from the reference map by orthology, which does not show that the pathway is active here.

Genes:
  BXQ17_00945: DNA-directed RNA polymerase subunit beta [K03043; EC 2.7.7.6]
  BXQ17_00950: DNA-directed RNA polymerase subunit beta' [K03046; EC 2.7.7.6]
  BXQ17_06360: DNA-directed RNA polymerase subunit alpha [K03040; EC 2.7.7.6]

The pathway described above: RNA polymerase - Polaribacter sp. BM10
KEGG pathway pola03020
Class: Genetic Information Processing > Transcription
